One subsystem of SRR9206046.asm1 (Gibbons-Lab/2021_microbiome_course_data), a genome-scale metabolic model of an organism or community that the file does not name: 4 reactions and 2 genes.
The model file names no subsystems; reactions are grouped by the subsystem or pathway that their identifiers have in BiGG, VMH, KEGG or MetaCyc, so a group may be only a fragment of its pathway.

1. Acetyl-CoA synthase (propionate), EC 6.2.1.17
   ATP + Coenzyme A + Propionate (n-C3:0) -> AMP + Propanoyl-CoA + Diphosphate  (cytosol)
   Genes: k141_0_50

2. PACPT_1
   Coenzyme A + Propionyladenylate <-> AMP + Propanoyl-CoA  (cytosol)
   Genes: k141_0_50

3. Propionyl-CoA carboxylase, EC 6.4.1.3
   ATP + Bicarbonate + Propanoyl-CoA -> ADP + H+ + (S)-Methylmalonyl-CoA + Phosphate  (cytosol)
   Genes: k141_35_104

4. APAT_1
   ATP + Propionate (n-C3:0) <-> Propionyladenylate + Diphosphate  (cytosol)
   Genes: k141_0_50

Genes: k141_0_50, k141_35_104

Subsystem: Propanoate metabolism